A KEGG organism pathway
Organism: Azoarcus sp. KH32C (Prokaryotes > Bacteria > Betaproteobacteria > Azoarcus)
Genes are placed on KEGG's reference pathway by orthology. The organism may not use every step.

[Genes]
  rnc (AZKH_2835): ribonuclease III [K03685; EC 3.1.26.3]
  orn (AZKH_2981): oligoribonuclease [K13288; EC 3.1.-.-]
  AZKH_2363: putative kinase [K07178; EC 2.7.11.1]

The pathway described above: Ribosome biogenesis in eukaryotes - Azoarcus sp. KH32C
KEGG pathway aza03008
Class: Genetic Information Processing > Translation
